bin_143 (David-Lee86/min-com-choc): hopanoid biosynthesis (bacteria)
Organism: an organism or community that the file does not name
14 reactions and 8 genes.

- 2 (2E,6E)-farnesyl diphosphate -> presqualene diphosphate + diphosphate in the cytosol. Farnesyl-diphosphate:farnesyl-diphosphate farnesyltransferase, encoded by (bin_143_contig14_136846_137673_+) or (bin_143_contig14_135837_136697_+).
- presqualene diphosphate + H2O -> hydroxysqualene + diphosphate in the cytosol. RXN-17129, encoded by bin_143_contig14_135837_136697_+.
- hydroxysqualene + FADH2 -> squalene + FAD + H2O + H+ in the cytosol. RXN-17128, encoded by bin_143_contig14_137695_138993_+.
- squalene + H2O -> tetrahymanol in the cytosol. rxn02064, no gene assigned.
- S-adenosyl-L-methionine + tetrahymanol + methylcob(III)alamin -> 2-methyltetrahymanol + 5'-deoxyadenosine + L-methionine + cob(III)alamin in the cytosol. RXN-13534, no gene assigned.
- squalene -> hop-22(29)-ene in the cytosol. squalene mutase (cyclizing), encoded by (bin_143_contig11_31142_31681_+) or (bin_143_contig14_139410_141029_+) or (bin_143_contig14_139060_139533_+) or (bin_143_contig11_31812_33080_+) or (bin_143_contig11_30916_31266_+).
- S-adenosyl-L-methionine + hop-22(29)-ene + a reduced two electron carrier -> adenosyl hopane + L-methionine + H+ + an oxidized electron carrier in the cytosol. RXN-13528, no gene assigned.
- adenosyl hopane + H2O -> ribosyl hopane + adenine in the cytosol. RXN-13529, no gene assigned.
- ribosyl hopane <-> formyl hopane in the cytosol. formyl hopane synthase, no gene assigned.
- formyl hopane + a reduced two electron carrier -> bacteriohopanetetrol + an oxidized electron carrier in the cytosol. bacteriohopanetetrol synthase, no gene assigned.
- S-adenosyl-L-methionine + bacteriohopanetetrol + methylcob(III)alamin -> 2-methylbacteriohopanetetrol + 5'-deoxyadenosine + L-methionine + cob(III)alamin in the cytosol. RXN-13532, no gene assigned.
- formyl hopane + L-glutamate -> aminobacteriohopanetriol + 2-oxoglutarate in the cytosol. RXN-13533, no gene assigned.
- squalene + H2O -> hopan-22-ol in the cytosol. squalene mutase (cyclizing), encoded by (bin_143_contig11_31142_31681_+) or (bin_143_contig14_139410_141029_+) or (bin_143_contig14_139060_139533_+) or (bin_143_contig11_31812_33080_+) or (bin_143_contig11_30916_31266_+).
- S-adenosyl-L-methionine + hopan-22-ol + methylcob(III)alamin -> 2-methyldiplopterol + 5'-deoxyadenosine + L-methionine + cob(III)alamin in the cytosol. RXN-13535, no gene assigned.